adeninyl adenosylcobamide biosynthesis from adenosylcobinamide-GDP in an organism or community that the file does not name
Subsystem of 1_BLASTP (AuReMe/MeneVal), a genome-scale metabolic model of an organism or community that the file does not name. It holds 3 reactions and 5 genes.
The model file names no subsystems; reactions are grouped by the subsystem or pathway that their identifiers have in BiGG, VMH, KEGG or MetaCyc, so a group may be only a fragment of its pathway.

reaction | equation | compartment | EC | gene rule | PMID
RXN-19295: Nicotinate-nucleotide--dimethylbenzimidazole phosphoribosyltransferase | adenine + β-nicotinate D-ribonucleotide → adenine ribotide phosphate + H+ + nicotinate | cytosol | - | (c2477) or (c1396) or (c1395) | -
RXN-19308: Cobalamin [5'-phosphate] synthase | adenosylcobinamide-GDP + adenine ribotide phosphate → GMP + Coα-[α-(adenin-9-yl)]-Coβ-adenosylcobamide 5'-phosphate + H+ | cytosol | - | c2478 | -
RXN-19310: Alpha-ribazole-5'-phosphate phosphatase | Coα-[α-(adenin-9-yl)]-Coβ-adenosylcobamide 5'-phosphate + H2O → phosphate + Coα-[α-(adenin-7-yl)]-Coβ-adenosylcobamide | cytosol | - | c0729 | -

Genes: c2477, c1396, c1395, c2478, c0729